One subsystem of AGORA2 Escherichia coli KTE75, a genome-scale metabolic model of Escherichia coli KTE75, version 2.01: 15 reactions and 24 genes.

- 5-amino-1-(5-phospho-D-ribosyl)imidazole + H2O => 4-Amino-5-hydroxymethyl-2-methylpyrimidine + glycolaldehyde + 0.5 O2 + phosphate in the cytosol. 4-amino-5-hydroxymethyl-2-methylpyrimidine synthetase, encoded by A1UM_RS11685. MetaNetX MNXR80464.
- 4-Amino-5-hydroxymethyl-2-methylpyrimidine + ATP => 4-Amino-2-methyl-5-phosphomethylpyrimidine + ADP + H+ in the cytosol. hydroxymethylpyrimidine kinase (ATP) (EC 2.7.1.49), encoded by A1UM_RS00370. MetaNetX MNXR2985.
- 4-Amino-2-methyl-5-phosphomethylpyrimidine + ATP => 2-Methyl-4-amino-5-hydroxymethylpyrimidine diphosphate + ADP in the cytosol. phosphomethylpyrimidine kinase (EC 2.7.4.7), encoded by 1182682.3.2638_18.peg. MetaNetX MNXR69768.
- 2-Methyl-4-amino-5-hydroxymethylpyrimidine diphosphate + 4-Methyl-5-(2-phosphoethyl)-thiazole + H+ => Diphosphate + Thiamin monophosphate in the cytosol. thiamine-phosphate diphosphorylase (EC 2.5.1.3), encoded by A1UM_RS11690. MetaNetX MNXR55960.
- H2O + Thiamin monophosphate => phosphate + Thiamin in the cytosol. Thiamin Phosphatase (EC 3.1.3.1, 3.1.3.100, 3.1.3.2), encoded by WP_001317892.1. KEGG R02135; MetaNetX MNXR104823.
- ATP + Thiamin => ADP + H+ + Thiamin monophosphate in the cytosol. thiamine kinase (EC 2.7.1.89), encoded by (WP_001116587.1 or A1UM_RS05570) or WP_001563680.1.
- ATP + Thiamin monophosphate => ADP + Thiamine diphosphate in the cytosol. thiamine-phosphate kinase (EC 2.7.4.16), encoded by A1UM_RS23655 or WP_000742109.1.
- 2-Methyl-4-amino-5-hydroxymethylpyrimidine diphosphate + 4-Methyl-5-[2-(phosphonooxy)ethyl]-1,3-thiazole-2-carboxylate + 2 H+ <=> CO2 + Diphosphate + Thiamin monophosphate in the cytosol. Thiamine-phosphate diphosphorylase, encoded by 1182682.3.4946_5.peg.
- H2O + Thiamin => 4-Amino-5-hydroxymethyl-2-methylpyrimidine + 4-Methyl-5-(2-hydroxyethyl)-thiazole + H+ in the cytosol. thiaminase (EC 3.5.99.2), encoded by WP_001237072.1 or A1UM_RS22230 or WP_001562345.1. MetaNetX MNXR5106.
- 4-Methyl-5-(2-hydroxyethyl)-thiazole + ATP => 4-Methyl-5-(2-phosphoethyl)-thiazole + ADP + H+ in the cytosol. hydroxyethylthiazole kinase (EC 2.7.1.50), encoded by A1UM_RS00365 or WP_001563639.1. MetaNetX MNXR2946.
- 5-amino-1-(5-phospho-D-ribosyl)imidazole + H2O + NAD+ => 4-Amino-2-methyl-5-phosphomethylpyrimidine + 2 Formate + 3 H+ + NADH in the cytosol. 4-amino-2-methyl-5-phosphomethylpyrimidine synthetase, no gene assigned. MetaNetX MNXR68362.
- 5-amino-1-(5-phospho-D-ribosyl)imidazole + S-Adenosyl-L-methionine => 4-Amino-2-methyl-5-phosphomethylpyrimidine + carbon monoxide + 5-Deoxyadenosine + Formate + 2 H+ + L-methionine in the cytosol. 4-amino-2-methyl-5-phosphomethylpyrimidine synthetase, encoded by 1182682.3.4947_16.peg.
- Adenylyl-[ThiS protein] + S-sulfanylcysteine-[IscS protein] + NADPH <=> AMP + HS-[IscS protein] + NADP+ + Thiocarboxy-[ThiS protein] in the cytosol. tRNA uracil 4-sulfurtransferase, encoded by 1182682.3.659_15.peg.
- 1-deoxy-D-xylulose 5-phosphate + Iminoglycine + Thiocarboxy-[ThiS protein] <=> 2-[(2R,5Z)-2-Carboxy-4-methylthiazol-5(2H)-ylidene]ethyl phosphate + 2 H2O + H+ + [ThiS protein] in the cytosol. Thiazole synthase, encoded by 1182682.3.4943.peg.
- ATP + L-cysteine + 1-deoxy-D-xylulose 5-phosphate + L-tyrosine => 4-Hydroxy-benzyl alcohol + 4-Methyl-5-(2-phosphoethyl)-thiazole + L-alanine + AMP + CO2 + H2O + H+ + Diphosphate in the cytosol. thiazole phosphate synthesis, encoded by unknown gene and A1UM_RS11695 and unknown gene and WP_000144575.1 and (A1UM_RS11700 or WP_001562417.1) and A1UM_RS11705. MetaNetX MNXR69971.

Subsystem: Thiamine metabolism